panAcidaminococcus_intestini (opencobra/cobratoolbox): Tryptophan metabolism
Organism: Acidaminococcus intestini RyC-MR95
10 reactions and 10 genes.

- 2 Acetyl-CoA <=> Acetoacetyl-CoA + CoA in the cytosol. Acetyl Coenzyme A C-Acetyltransferase (EC 2.3.1.9), encoded by (568816.8.peg.709 or 568816.8.peg.437) or (568816.8.peg.709 or 568816.8.peg.437).
- chorismate + L-glutamine => anthranilate + L-glutamate + H+ + Pyruvate in the cytosol. anthranilate synthase (EC 4.1.3.27), encoded by 568816.8.peg.2163 and 568816.8.peg.2164.
- anthranilate + 5-Phospho-alpha-D-ribose 1-diphosphate => Diphosphate + N-(5-Phospho-D-ribosyl)anthranilate in the cytosol. anthranilate phosphoribosyltransferase (EC 2.4.2.18), encoded by 568816.8.peg.2162.
- N-(5-Phospho-D-ribosyl)anthranilate <=> 1-(2-Carboxyphenylamino)-1-deoxy-D-ribulose 5-phosphate in the cytosol. phosphoribosylanthranilate isomerase (EC 5.3.1.24), encoded by 568816.4.peg.2121.
- 1-(2-Carboxyphenylamino)-1-deoxy-D-ribulose 5-phosphate + H+ => C-(3-Indolyl)-glycerol 3-phosphate + CO2 + H2O in the cytosol. indole-3-glycerol-phosphate synthase (EC 4.1.1.48), encoded by 568816.8.peg.2161.
- C-(3-Indolyl)-glycerol 3-phosphate + L-serine => Glyceraldehyde 3-phosphate + H2O + L-tryptophan in the cytosol. tryptophan synthase (indoleglycerol phosphate) (EC 4.2.1.20), encoded by 568816.8.peg.2158 and 568816.8.peg.2159.
- 2-Oxoglutarate + L-tryptophan <=> L-glutamate + Indolepyruvate in the cytosol. tryptophan transaminase (EC 2.6.1.27), encoded by 568816.4.peg.860.
- C-(3-Indolyl)-glycerol 3-phosphate => Glyceraldehyde 3-phosphate + Indole in the cytosol. tryptophan synthase (indoleglycerol phosphate) (EC 4.1.2.8, 4.2.1.20), encoded by 568816.8.peg.2158 and 568816.8.peg.2159.
- Indole + L-serine => H2O + L-tryptophan in the cytosol. tryptophan synthase (indole) (EC 4.2.1.122, 4.2.1.20), encoded by 568816.8.peg.2158 and 568816.8.peg.2159.
- chorismate + Ammonium => anthranilate + H2O + H+ + Pyruvate in the cytosol. anthranilate synthase 2 (EC 4.1.3.27), encoded by 568816.8.peg.2163 and 568816.8.peg.2164.

Genes: 568816.8.peg.709, 568816.8.peg.437, 568816.8.peg.2162, 568816.8.peg.2163, 568816.8.peg.2164, 568816.8.peg.2161, 568816.4.peg.2121, 568816.8.peg.2158, 568816.8.peg.2159, 568816.4.peg.860